Peptidoglycan biosynthesis in an organism or community that the file does not name
Subsystem of gapfilled_cpd15352_c0 (C-CoMP-STC/GEM-mit1002), a genome-scale metabolic model of an organism or community that the file does not name. It holds 7 reactions and 6 genes.
The model file names no subsystems; reactions are grouped by the subsystem or pathway that their identifiers have in BiGG, VMH, KEGG or MetaCyc, so a group may be only a fragment of its pathway.

reaction | equation | compartment | EC | gene rule | PMID
UDP-N-acetylmuramoyl-L-alanyl-D-glutamyl-L-lysine:alanyl-D-alanine | ATP + Ala-Ala + UDP-N-acetylmuramoyl-L-alanyl-gamma-D-glutamyl-L-lysine => ADP + Phosphate + H+ + UDPMurAc(oyl-L-Ala-D-gamma-Glu-L-Lys-D-Ala-D-Ala) | cytosol | 6.3.2.10 | 2926 | -
UDPMurAc(oyl-L-Ala-D-gamma-Glu-L-Lys-D-Ala-D-Ala):undecaprenyl-phosphate phospho-N-acetylmuramoyl-pentapeptide-transferase | Undecaprenylphosphate + UDPMurAc(oyl-L-Ala-D-gamma-Glu-L-Lys-D-Ala-D-Ala) <=> UMP + MurAc(oyl-L-Ala-D-gamma-Glu-L-Lys-D-Ala-D-Ala)-diphospho- undecaprenol | cytosol | 2.7.8.13 | 2925 | -
UDP-N-acetylmuramoyl-L-alanyl-gamma-D-glutamyl-meso-2,6-diaminopimeloyl-D-alanyl-D-alanine:undecaprenyl-phosphate phospho-N-acetylmuramoyl-pentapeptide-transferase | Undecaprenylphosphate + UDP-N-acetylmuramoyl-L-alanyl-D-glutamyl-6-carboxy-L-lysyl-D-alanyl- D-alanine <=> UMP + Undecaprenyl-diphospho-N-acetylmuramoyl-L-alanyl-D-glutamyl-meso-2-6-diaminopimeloyl-D-alanyl-D-alanine | cytosol | 2.7.8.13 | 2925 | -
UDP-N-acetyl-D-glucosamine:undecaprenyl-diphospho-N-acetylmuramoyl-L-alanyl-gamma-D-glutamyl-meso-2,6-diaminopimeloyl-D-alanyl-D-alanine 4-beta-N-acetylglucosaminlytransferase | UDP-N-acetylglucosamine + Undecaprenyl-diphospho-N-acetylmuramoyl-L-alanyl-D-glutamyl-meso-2-6-diaminopimeloyl-D-alanyl-D-alanine <=> UDP + Undecaprenyl-diphospho-N-acetylmuramoyl--N-acetylglucosamine-L-ala-D-glu-meso-2-6-diaminopimeloyl-D-ala-D-ala | cytosol | 2.4.1.227 | 2922 | -
UDP-N-acetyl-D-glucosamine:N-acetyl-alpha-D-muramyl(oyl-L-Ala-gamma-D-Glu-L-Lys-D-Ala-D-Ala)-diphosphoundecaprenol 4-beta-N-acetylglucosaminlytransferase | UDP-N-acetylglucosamine + MurAc(oyl-L-Ala-D-gamma-Glu-L-Lys-D-Ala-D-Ala)-diphospho- undecaprenol <=> UDP + Undecaprenyl-diphospho-N-acetylmuramoyl-(N-acetylglucosamine)-L-alanyl-gamma-D-glutamyl-L-lysyl-D-alanyl-D-alanine | cytosol | 2.4.1.227 | 2922 | -
Undecaprenyl-diphospho-N-acetylmuramoyl-(N-acetylglucosamine)-L-alanyl-gamma-D-glutamyl-L-lysyl-D-alanyl-D-alanine:ammonia ligase (ADP-forming) | ATP + NH3 + Undecaprenyl-diphospho-N-acetylmuramoyl-(N-acetylglucosamine)-L-alanyl-gamma-D-glutamyl-L-lysyl-D-alanyl-D-alanine => ADP + Phosphate + H+ + Undecaprenyl-diphospho-N-acetylmuramoyl-(N-acetylglucosamine)-L-alanyl-D-isoglutaminyl-L-lysyl-D-alanyl-D-alanine | cytosol | 6.3.5.- | 3079 | -
Undecaprenyl-diphosphate phosphohydrolase | H2O + Bactoprenyl diphosphate => Phosphate + 2 H+ + Undecaprenylphosphate | cytosol | 3.6.1.27 | 2357 or 722 | -